Latilactobacillus_curvatus_ELA204093_testmultiplegenomes (TheMEMOLab/SalmonMicrobialGenomeAtlas_SMGA): Cysteine and methionine metabolism
Organism: Latilactobacillus curvatus
6 reactions and 6 genes.
The model file names no subsystems; reactions are grouped by the subsystem or pathway that their identifiers have in BiGG, VMH, KEGG or MetaCyc, so a group may be only a fragment of its pathway.

reaction | equation | compartment | EC | gene rule | PMID
R_rxn00126: ATP L methionine S adenosyltransferase | ATP + H2O + L-Methionine → Phosphate + H+ + Diphosphate + S-Adenosyl-L-methionine | cytosol | 2.5.1.6 | Latilactobacillus_curvatus_ELA204093__testmultiplegenomes.RAST.CDS.852 | -
R_rxn00143: S Adenosyl L homocysteine homocysteinylribohydrolase | H2O + S-Adenosyl-L-homocysteine ⇌ Adenine + S-Ribosyl-L-homocysteine | cytosol | 3.2.2.9 | Latilactobacillus_curvatus_ELA204093__testmultiplegenomes.RAST.CDS.1152 | -
R_rxn01021: Methylthioadenosine methylthioribohydrolase | H2O + 5-Methylthioadenosine ⇌ Adenine + 5-Methylthio-D-ribose | cytosol | 3.2.2.16, 3.2.2.9 | Latilactobacillus_curvatus_ELA204093__testmultiplegenomes.RAST.CDS.1152 and Latilactobacillus_curvatus_ELA204093__testmultiplegenomes.RAST.CDS.1152 | -
R_rxn00624: 3 Sulfino L alanine 4 carboxy lyase | H+ + 3-Sulfino-L-alanine ⇌ L-Alanine + Sulfur dioxide | cytosol | 4.1.1.12 | Latilactobacillus_curvatus_ELA204093__testmultiplegenomes.RAST.CDS.703 | -
R_rxn00647: L Cysteine 2 oxoglutarate aminotransferase | 2-Oxoglutarate + L-Cysteine ⇌ L-Glutamate + Mercaptopyruvate | cytosol | 2.6.1.1, 2.6.1.3 | Latilactobacillus_curvatus_ELA204093__testmultiplegenomes.RAST.CDS.1717 | -
R_rxn06077: L methionine oxidized thioredoxin S oxidoreductase | H2O + L-Methionine + Oxidized thioredoxin ⇌ Reduced thioredoxin + L-Methionine Sulfoxide | cytosol | 1.8.4.13, 1.8.4.14 | Latilactobacillus_curvatus_ELA204093__testmultiplegenomes.RAST.CDS.1415 or Latilactobacillus_curvatus_ELA204093__testmultiplegenomes.RAST.CDS.1453 | -